One subsystem of AGORA2 Salmonella enterica subsp enterica serovar Enteritidis str CDC 2010K 0899, a genome-scale metabolic model of Salmonella enterica subsp enterica serovar Enteritidis str CDC 2010K 0899, version 2.01: 406 reactions (part 2 of 2).

201. Gly-Cys ABC transporter, periplasmatic
   ATP [cytosol] + Gly-Cys [periplasm] + Water [cytosol] → ADP [cytosol] + Gly-Cys [cytosol] + proton [cytosol] + hydrogenphosphate [cytosol]

202. Glycerol diffusion extracellular to periplasm
   Glycerol [extracellular space] ⇌ Glycerol [periplasm]

203. Glycerol Transport via Channel, periplasmatic
   Glycerol [cytosol] ⇌ Glycerol [periplasm]

204. Glycyl-L-glutamine diffusion extracellular to periplasm
   Glycyl-L-glutamine [extracellular space] ⇌ Glycyl-L-glutamine [periplasm]

205. Glycyl-L-glutamine transport via ABC system, periplasmatic
   ATP [cytosol] + Glycyl-L-glutamine [periplasm] + Water [cytosol] → ADP [cytosol] + Glycyl-L-glutamine [cytosol] + proton [cytosol] + hydrogenphosphate [cytosol]

206. Glycyl-L-glutamate diffusion extracellular to periplasm
   Glycyl-L-glutamate [extracellular space] ⇌ Glycyl-L-glutamate [periplasm]

207. Glycyl-L-glutamate transport via ABC system, periplasmatic
   ATP [cytosol] + Glycyl-L-glutamate [periplasm] + Water [cytosol] → ADP [cytosol] + Glycyl-L-glutamate [cytosol] + proton [cytosol] + hydrogenphosphate [cytosol]

208. Glycylleucine diffusion extracellular to periplasm
   Glycylleucine [extracellular space] ⇌ Glycylleucine [periplasm]

209. Transport of Glycylleucine by the Apical Pept1 Amino Acid Transporters, periplasmatic
   Glycylleucine [periplasm] + proton [periplasm] → Glycylleucine [cytosol] + proton [cytosol]

210. Glycyl-L-methionine diffusion extracellular to periplasm
   Glycyl-L-methionine [extracellular space] ⇌ Glycyl-L-methionine [periplasm]

211. Glycyl-L-methionine transport via ABC system, periplasmatic
   ATP [cytosol] + Glycyl-L-methionine [periplasm] + Water [cytosol] → ADP [cytosol] + Glycyl-L-methionine [cytosol] + proton [cytosol] + hydrogenphosphate [cytosol]

212. Glycylphenylalanine diffusion extracellular to periplasm
   Glycylphenylalanine [extracellular space] ⇌ Glycylphenylalanine [periplasm]

213. Glycyl-L-phenylalanine transport via ABC system, periplasmatic
   ATP [cytosol] + Glycylphenylalanine [periplasm] + Water [cytosol] → ADP [cytosol] + Glycylphenylalanine [cytosol] + proton [cytosol] + hydrogenphosphate [cytosol]

214. Glycylproline diffusion extracellular to periplasm
   Glycylproline [extracellular space] ⇌ Glycylproline [periplasm]

215. Glycyl-L-proline transport via ABC system, periplasmatic
   ATP [cytosol] + Glycylproline [periplasm] + Water [cytosol] → ADP [cytosol] + Glycylproline [cytosol] + proton [cytosol] + hydrogenphosphate [cytosol]

216. Glycyl-L-tyrosine diffusion extracellular to periplasm
   Glycyl-L-tyrosine [extracellular space] ⇌ Glycyl-L-tyrosine [periplasm]

217. Glycyl-L-tyrosine transport via ABC system, periplasmatic
   ATP [cytosol] + Glycyl-L-tyrosine [periplasm] + Water [cytosol] → ADP [cytosol] + Glycyl-L-tyrosine [cytosol] + proton [cytosol] + hydrogenphosphate [cytosol]

218. Glycine diffusion extracellular to periplasm
   Glycine [extracellular space] ⇌ Glycine [periplasm]

219. Glycine Reversible Transport via Proton Symport, periplasmatic
   Glycine [periplasm] + proton [periplasm] ⇌ Glycine [cytosol] + proton [cytosol]

220. Water diffusion extracellular to periplasm
   Water [extracellular space] ⇌ Water [periplasm]

221. H2O Transport via Diffusion, periplasmatic
   Water [periplasm] ⇌ Water [cytosol]

222. Hydrogen sulfide diffusion extracellular to periplasm
   Hydrogen sulfide [extracellular space] ⇌ Hydrogen sulfide [periplasm]

223. h2s transport (diffusion), periplasmatic
   Hydrogen sulfide [periplasm] ⇌ Hydrogen sulfide [cytosol]

224. Hexadecanoate (n-C16:0) diffusion extracellular to periplasm
   Hexadecanoate (n-C16:0) [extracellular space] ⇌ Hexadecanoate (n-C16:0) [periplasm]

225. Hexadecanoate transport via proton symport, periplasmatic
   proton [periplasm] + Hexadecanoate (n-C16:0) [periplasm] → proton [cytosol] + Hexadecanoate (n-C16:0) [cytosol]

226. Mercury (Hg+2) ABC transporter, periplasmatic
   ATP [cytosol] + Water [cytosol] + Hg2+ [cytosol] → ADP [cytosol] + proton [cytosol] + Hg2+ [periplasm] + hydrogenphosphate [cytosol]

227. Hg2+ diffusion extracellular to periplasm
   Hg2+ [extracellular space] ⇌ Hg2+ [periplasm]

228. L-histidine diffusion extracellular to periplasm
   L-histidine [extracellular space] ⇌ L-histidine [periplasm]

229. Transport of L-Histidine by Y+ Transporter, periplasmatic
   L-histidine [cytosol] ⇌ L-histidine [periplasm]

230. L-histidine transport via ABC system, periplasmatic, EC 3.6.3.21
   ATP [cytosol] + Water [cytosol] + L-histidine [periplasm] → ADP [cytosol] + proton [cytosol] + L-histidine [cytosol] + hydrogenphosphate [cytosol]

231. L histidine transport in via proton symport, periplasmatic
   proton [periplasm] + L-histidine [periplasm] → proton [cytosol] + L-histidine [cytosol]

232. Hypoxanthine diffusion extracellular to periplasm
   Hypoxanthine [extracellular space] ⇌ Hypoxanthine [periplasm]

233. Hypoxanthine Transport, periplasmatic
   Hypoxanthine [periplasm] ⇌ Hypoxanthine [cytosol]

234. proton diffusion extracellular to periplasm
   proton [extracellular space] ⇌ proton [periplasm]

235. L-Idonate diffusion extracellular to periplasm
   L-Idonate [extracellular space] ⇌ L-Idonate [periplasm]

236. L-idonate transport via proton symport, reversible, periplasmatic, EC 3.6.3
   proton [periplasm] + L-Idonate [periplasm] ⇌ proton [cytosol] + L-Idonate [cytosol]

237. L-isoleucine diffusion extracellular to periplasm
   L-isoleucine [extracellular space] ⇌ L-isoleucine [periplasm]

238. L-isoleucine transport via ABC system, periplasmatic
   ATP [cytosol] + Water [cytosol] + L-isoleucine [periplasm] → ADP [cytosol] + proton [cytosol] + L-isoleucine [cytosol] + hydrogenphosphate [cytosol]

239. L-isoleucine reversible transport via proton symport, periplasmatic
   proton [periplasm] + L-isoleucine [periplasm] ⇌ proton [cytosol] + L-isoleucine [cytosol]

240. Isoniazid diffusion extracellular to periplasm
   Isoniazid [extracellular space] ⇌ Isoniazid [periplasm]

241. Isoniazid permease, periplasmatic
   Isoniazid [periplasm] ⇌ Isoniazid [cytosol]

242. potassium diffusion extracellular to periplasm
   potassium [extracellular space] ⇌ potassium [periplasm]

243. potassium transport via uniport reversible (facilitated diffusion), periplasmatic
   potassium [periplasm] ⇌ potassium [cytosol]

244. potassium proton antiporter irreversible, periplasmatic
   proton [periplasm] + potassium [cytosol] → proton [cytosol] + potassium [periplasm]

245. D-lactate diffusion extracellular to periplasm
   D-lactate [extracellular space] ⇌ D-lactate [periplasm]

246. D-Lactate Transport via Proton Symport, periplasmatic
   proton [periplasm] + D-lactate [periplasm] ⇌ proton [cytosol] + D-lactate [cytosol]

247. L-lactate diffusion extracellular to periplasm
   L-lactate [extracellular space] ⇌ L-lactate [periplasm]

248. L-Lactate Reversible Transport via Proton Symport, periplasmatic
   proton [periplasm] + L-lactate [periplasm] ⇌ proton [cytosol] + L-lactate [cytosol]

249. L-leucine diffusion extracellular to periplasm
   L-leucine [extracellular space] ⇌ L-leucine [periplasm]

250. L-leucine transport via ABC system, periplasmatic
   ATP [cytosol] + Water [cytosol] + L-leucine [periplasm] → ADP [cytosol] + proton [cytosol] + L-leucine [cytosol] + hydrogenphosphate [cytosol]

251. L-leucine reversible transport via proton symport, periplasmatic
   proton [periplasm] + L-leucine [periplasm] ⇌ proton [cytosol] + L-leucine [cytosol]

252. Maltohexaose diffusion extracellular to periplasm
   Maltohexaose [extracellular space] ⇌ Maltohexaose [periplasm]

253. maltohexaose transport via ABC system, periplasmatic
   ATP [cytosol] + Water [cytosol] + Maltohexaose [periplasm] → ADP [cytosol] + proton [cytosol] + Maltohexaose [cytosol] + hydrogenphosphate [cytosol]

254. maltotriose diffusion extracellular to periplasm
   maltotriose [extracellular space] ⇌ maltotriose [periplasm]

255. Maltotriose transport via ABC system, periplasmatic, EC 3.6.3
   ATP [cytosol] + Water [cytosol] + maltotriose [periplasm] → ADP [cytosol] + proton [cytosol] + maltotriose [cytosol] + hydrogenphosphate [cytosol]

256. Maltose diffusion extracellular to periplasm
   Maltose [extracellular space] ⇌ Maltose [periplasm]

257. maltose transport via ABC system, periplasmatic, EC 3.6.3.19
   ATP [cytosol] + Water [cytosol] + Maltose [periplasm] → ADP [cytosol] + proton [cytosol] + Maltose [cytosol] + hydrogenphosphate [cytosol]

258. maltose transport via PEP:Pyr PTS, periplasmatic
   Maltose [periplasm] + Phosphoenolpyruvate [cytosol] → Maltose 6-phosphate [cytosol] + Pyruvate [cytosol]

259. (S)-malate(2-) diffusion extracellular to periplasm
   L-malate [extracellular space] ⇌ L-malate [periplasm]

260. na1[c]/malate symporter, periplasmatic
   L-malate [periplasm] + Sodium [periplasm] ⇌ L-malate [cytosol] + Sodium [cytosol]

261. L-malate reversible transport via proton symport, periplasmatic
   proton [periplasm] + L-malate [periplasm] ⇌ proton [cytosol] + L-malate [cytosol]

262. Malate transport via proton symport (2 H), periplasmatic
   2 proton [periplasm] + L-malate [periplasm] → 2 proton [cytosol] + L-malate [cytosol]

263. D-Mannose 6-phosphate diffusion extracellular to periplasm
   D-Mannose 6-phosphate [extracellular space] ⇌ D-Mannose 6-phosphate [periplasm]

264. Mannose-6-phosphate transport via phosphate antiport, periplasmatic
   D-Mannose 6-phosphate [periplasm] + 2 hydrogenphosphate [cytosol] → D-Mannose 6-phosphate [cytosol] + 2 hydrogenphosphate [periplasm]

265. mannotriose (beta-1,4) diffusion extracellular to periplasm
   mannotriose (beta-1,4) [extracellular space] ⇌ mannotriose (beta-1,4) [periplasm]

266. mannotriose transport via ABC transporter, periplasmatic
   ATP [cytosol] + Water [cytosol] + mannotriose (beta-1,4) [periplasm] → ADP [cytosol] + proton [cytosol] + mannotriose (beta-1,4) [cytosol] + hydrogenphosphate [cytosol]

267. D-Mannose diffusion extracellular to periplasm
   D-Mannose [extracellular space] ⇌ D-Mannose [periplasm]

268. mannose transport via ABC transporter, periplasmatic
   ATP [cytosol] + Water [cytosol] + D-Mannose [periplasm] → ADP [cytosol] + proton [cytosol] + D-Mannose [cytosol] + hydrogenphosphate [cytosol]

269. D-mannose transport via PEP:Pyr PTS, periplasmatic
   D-Mannose [periplasm] + Phosphoenolpyruvate [cytosol] → D-Mannose 6-phosphate [cytosol] + Pyruvate [cytosol]

270. Melibiose diffusion extracellular to periplasm
   Melibiose [extracellular space] ⇌ Melibiose [periplasm]

271. melibiose transport via ABC system (import), periplasmatic
   ATP [cytosol] + Water [cytosol] + Melibiose [periplasm] → ADP [cytosol] + proton [cytosol] + Melibiose [cytosol] + hydrogenphosphate [cytosol]

272. Melibiose transport in via symport, reversible, periplasmatic
   proton [periplasm] + Melibiose [periplasm] ⇌ proton [cytosol] + Melibiose [cytosol]

273. methanol diffusion extracellular to periplasm
   methanol [extracellular space] ⇌ methanol [periplasm]

274. Methanol Diffusion, periplasmatic
   methanol [periplasm] ⇌ methanol [cytosol]

275. L-methionyl-L-alanine diffusion extracellular to periplasm
   L-methionyl-L-alanine [extracellular space] ⇌ L-methionyl-L-alanine [periplasm]

276. L-methionyl-L-alanine transport via ABC system, periplasmatic
   ATP [cytosol] + Water [cytosol] + L-methionyl-L-alanine [periplasm] → ADP [cytosol] + proton [cytosol] + L-methionyl-L-alanine [cytosol] + hydrogenphosphate [cytosol]

277. L-methionine-R-sulfoxide diffusion extracellular to periplasm
   L-methionine-R-sulfoxide [extracellular space] ⇌ L-methionine-R-sulfoxide [periplasm]

278. L-methionine R-oxide transport via ABC system, periplasmatic
   ATP [cytosol] + Water [cytosol] + L-methionine-R-sulfoxide [periplasm] → ADP [cytosol] + proton [cytosol] + L-methionine-R-sulfoxide [cytosol] + hydrogenphosphate [cytosol]

279. L-Methionine Sulfoxide diffusion extracellular to periplasm
   L-Methionine Sulfoxide [extracellular space] ⇌ L-Methionine Sulfoxide [periplasm]

280. L-methionine S-oxide transport via ABC system, periplasmatic
   ATP [cytosol] + Water [cytosol] + L-Methionine Sulfoxide [periplasm] → ADP [cytosol] + proton [cytosol] + L-Methionine Sulfoxide [cytosol] + hydrogenphosphate [cytosol]

281. D-Methionine diffusion extracellular to periplasm
   D-Methionine [extracellular space] ⇌ D-Methionine [periplasm]

282. D-methionine transport via ABC system, periplasmatic
   ATP [cytosol] + Water [cytosol] + D-Methionine [periplasm] → ADP [cytosol] + proton [cytosol] + D-Methionine [cytosol] + hydrogenphosphate [cytosol]

283. L-methionine diffusion extracellular to periplasm
   L-methionine [extracellular space] ⇌ L-methionine [periplasm]

284. L-methionine transport via ABC system, periplasmatic
   ATP [cytosol] + Water [cytosol] + L-methionine [periplasm] → ADP [cytosol] + proton [cytosol] + L-methionine [cytosol] + hydrogenphosphate [cytosol]

285. magnesium diffusion extracellular to periplasm
   magnesium [extracellular space] ⇌ magnesium [periplasm]

286. magnesium transport via ABC system, periplasmatic
   ATP [cytosol] + Water [cytosol] + magnesium [periplasm] → ADP [cytosol] + proton [cytosol] + magnesium [cytosol] + hydrogenphosphate [cytosol]

287. magnesium transport in/out via permease (no H+), periplasmatic
   magnesium [cytosol] ⇌ magnesium [periplasm]

288. Menaquinone Secretion/ Uptake (Menaquinone 8), periplasmatic
   Menaquinone 8 [cytosol] ⇌ Menaquinone 8 [periplasm]

289. Menaquinone 8 diffusion extracellular to periplasm
   Menaquinone 8 [extracellular space] ⇌ Menaquinone 8 [periplasm]

290. Mn2+ diffusion extracellular to periplasm
   Mn2+ [extracellular space] ⇌ Mn2+ [periplasm]

291. manganese transport via ABC system, periplasmatic
   ATP [cytosol] + Water [cytosol] + Mn2+ [periplasm] → ADP [cytosol] + proton [cytosol] + Mn2+ [cytosol] + hydrogenphosphate [cytosol]

292. manganese transport in via proton symport, periplasmatic
   proton [periplasm] + Mn2+ [periplasm] → proton [cytosol] + Mn2+ [cytosol]

293. D-Mannitol diffusion extracellular to periplasm
   D-Mannitol [extracellular space] ⇌ D-Mannitol [periplasm]

294. mannitol transport via PEP:Pyr PTS, periplasmatic
   D-Mannitol [periplasm] + Phosphoenolpyruvate [cytosol] → D-Mannitol 1-phosphate [cytosol] + Pyruvate [cytosol]

295. Sodium diffusion extracellular to periplasm
   Sodium [extracellular space] ⇌ Sodium [periplasm]

296. sodium transport out via proton antiport, periplasmatic
   proton [periplasm] + Sodium [cytosol] → proton [cytosol] + Sodium [periplasm]

297. Nitrosochloramphenicol diffusion extracellular to periplasm
   Nitrosochloramphenicol [extracellular space] ⇌ Nitrosochloramphenicol [periplasm]

298. Transport of Ammonium ion, periplasmatic
   Ammonium [periplasm] ⇌ Ammonium [cytosol]

299. Ammonium diffusion extracellular to periplasm
   Ammonium [extracellular space] ⇌ Ammonium [periplasm]

300. nickel diffusion extracellular to periplasm
   nickel [extracellular space] ⇌ nickel [periplasm]

301. nickel transport via ABC system, periplasmatic
   ATP [cytosol] + Water [cytosol] + nickel [periplasm] → ADP [cytosol] + proton [cytosol] + nickel [cytosol] + hydrogenphosphate [cytosol]

302. NMN diffusion extracellular to periplasm
   NMN [extracellular space] ⇌ NMN [periplasm]

303. NMN permease, periplasmatic
   NMN [periplasm] → NMN [cytosol]

304. Nitrite diffusion extracellular to periplasm
   Nitrite [extracellular space] ⇌ Nitrite [periplasm]

305. nitrite transport in via proton symport, irreversible, periplasmatic
   proton [periplasm] + Nitrite [periplasm] → proton [cytosol] + Nitrite [cytosol]

306. nitrate transport in via nitrite antiport, periplasmatic
   Nitrite [cytosol] + Nitrate [periplasm] → Nitrite [periplasm] + Nitrate [cytosol]

307. Nitrate diffusion extracellular to periplasm
   Nitrate [extracellular space] ⇌ Nitrate [periplasm]

308. nitrate transport in via proton symport, periplasmatic
   proton [periplasm] + Nitrate [periplasm] → proton [cytosol] + Nitrate [cytosol]

309. Nitrazepam, Benzalin, Neozepam diffusion extracellular to periplasm
   Nitrazepam, Benzalin, Neozepam [extracellular space] ⇌ Nitrazepam, Benzalin, Neozepam [periplasm]

310. O2 transport in via diffusion, periplasmatic
   O2 [periplasm] → O2 [cytosol]

311. O2 diffusion extracellular to periplasm
   O2 [extracellular space] ⇌ O2 [periplasm]

312. Oxaloacetate diffusion extracellular to periplasm, EC 5.3.2.2
   Oxaloacetate [extracellular space] ⇌ Oxaloacetate [periplasm]

313. Oxaloacetate transport in via proton symport reversible, periplasmatic
   proton [periplasm] + Oxaloacetate [periplasm] ⇌ proton [cytosol] + Oxaloacetate [cytosol]

314. octadecanoate (n-C18:0) diffusion extracellular to periplasm
   octadecanoate (n-C18:0) [extracellular space] ⇌ octadecanoate (n-C18:0) [periplasm]

315. Octadecanoate transport via proton symport, periplasmatic
   proton [periplasm] + octadecanoate (n-C18:0) [periplasm] → proton [cytosol] + octadecanoate (n-C18:0) [cytosol]

316. Oxalate secretion by diffusion, periplasmatic
   oxalate(2-) [cytosol] → oxalate(2-) [periplasm]

317. oxalate(2-) diffusion extracellular to periplasm
   oxalate(2-) [extracellular space] ⇌ oxalate(2-) [periplasm]

318. Lead diffusion extracellular to periplasm
   Lead [extracellular space] ⇌ Lead [periplasm]

319. Lead (Pb+2) ABC transporter, periplasmatic
   ATP [cytosol] + Water [cytosol] + Lead [cytosol] → ADP [cytosol] + proton [cytosol] + Lead [periplasm] + hydrogenphosphate [cytosol]

320. p-Cresol diffusion extracellular to periplasm
   p-Cresol [extracellular space] ⇌ p-Cresol [periplasm]

321. p-cresol transport via proton symport, periplasmatic
   proton [periplasm] + p-Cresol [periplasm] ⇌ proton [cytosol] + p-Cresol [cytosol]

322. Protoheme diffusion extracellular to periplasm
   Protoheme [extracellular space] ⇌ Protoheme [periplasm]

323. Heme transport via ABC system, periplasmatic
   ATP [cytosol] + Water [cytosol] + Protoheme [periplasm] → ADP [cytosol] + proton [cytosol] + Protoheme [cytosol] + hydrogenphosphate [cytosol]

324. L-phenylalanine diffusion extracellular to periplasm
   L-phenylalanine [extracellular space] ⇌ L-phenylalanine [periplasm]

325. L-phenylalanine transport via proton symport, periplasmatic
   proton [periplasm] + L-phenylalanine [periplasm] → proton [cytosol] + L-phenylalanine [cytosol]

326. Transport of L-Phenylalanine  via Diffusion, periplasmatic
   L-phenylalanine [periplasm] ⇌ L-phenylalanine [cytosol]

327. Pimelate diffusion extracellular to periplasm
   Pimelate [extracellular space] ⇌ Pimelate [periplasm]

328. pimelate transport via diffusion, reversible, periplasmatic
   Pimelate [periplasm] ⇌ Pimelate [cytosol]

329. phosphate transport via ABC system, periplasmatic
   ATP [cytosol] + Water [cytosol] + hydrogenphosphate [periplasm] → ADP [cytosol] + proton [cytosol] + 2 hydrogenphosphate [cytosol]

330. PIt6b irreversible, periplasmatic
   proton [periplasm] + hydrogenphosphate [periplasm] → proton [cytosol] + hydrogenphosphate [cytosol]

331. PIt7ir, periplasmatic
   3 Sodium [periplasm] + hydrogenphosphate [periplasm] → 3 Sodium [cytosol] + hydrogenphosphate [cytosol]

332. hydrogenphosphate diffusion extracellular to periplasm
   hydrogenphosphate [extracellular space] ⇌ hydrogenphosphate [periplasm]

333. (R)-Pantothenate diffusion extracellular to periplasm
   (R)-Pantothenate [extracellular space] ⇌ (R)-Pantothenate [periplasm]

334. Pantothenate sodium symporter, periplasmatic
   Sodium [periplasm] + (R)-Pantothenate [periplasm] → Sodium [cytosol] + (R)-Pantothenate [cytosol]

335. Propionate transport via proton symport reversible, periplasmatic
   proton [cytosol] + Propionate [cytosol] ⇌ proton [periplasm] + Propionate [periplasm]

336. propionate diffusion extracellular to periplasm
   Propionate [extracellular space] ⇌ Propionate [periplasm]

337. Diphosphate export via proton symport, periplasmatic
   proton [cytosol] + Diphosphate [cytosol] → proton [periplasm] + Diphosphate [periplasm]

338. Diphosphate diffusion extracellular to periplasm
   Diphosphate [extracellular space] ⇌ Diphosphate [periplasm]

339. Phenylpropanoate diffusion extracellular to periplasm
   Phenylpropanoate [extracellular space] ⇌ Phenylpropanoate [periplasm]

340. 3-phenylpropionate transport via proton symport, reversible, periplasmatic
   proton [periplasm] + Phenylpropanoate [periplasm] ⇌ proton [cytosol] + Phenylpropanoate [cytosol]

341. L-proline diffusion extracellular to periplasm
   L-proline [extracellular space] ⇌ L-proline [periplasm]

342. Transport of Proline via Pat4, periplasmatic
   L-proline [periplasm] ⇌ L-proline [cytosol]

343. L-proline transport via ABC system, periplasmatic
   ATP [cytosol] + Water [cytosol] + L-proline [periplasm] → ADP [cytosol] + proton [cytosol] + hydrogenphosphate [cytosol] + L-proline [cytosol]

344. L proline transport in via proton symport, periplasmatic
   proton [periplasm] + L-proline [periplasm] → proton [cytosol] + L-proline [cytosol]

345. Na+/Proline-L Symporter, periplasmatic
   Sodium [periplasm] + L-proline [periplasm] → Sodium [cytosol] + L-proline [cytosol]

346. Putrescine diffusion extracellular to periplasm
   Putrescine [extracellular space] ⇌ Putrescine [periplasm]

347. Putrescine-ABC transport, periplasmatic, EC 3.6.3.31
   ATP [cytosol] + Water [cytosol] + Putrescine [periplasm] → ADP [cytosol] + proton [cytosol] + hydrogenphosphate [cytosol] + Putrescine [cytosol]

348. putrescine transport in via proton symport, periplasmatic
   proton [periplasm] + Putrescine [periplasm] → proton [cytosol] + Putrescine [cytosol]

349. pyruvate diffusion extracellular to periplasm
   Pyruvate [extracellular space] ⇌ Pyruvate [periplasm]

350. Riboflavin diffusion extracellular to periplasm
   Riboflavin [extracellular space] ⇌ Riboflavin [periplasm]

351. riboflavin transport in via proton symport reversible, periplasmatic
   proton [periplasm] + Riboflavin [periplasm] ⇌ proton [cytosol] + Riboflavin [cytosol]

352. D-ribose diffusion extracellular to periplasm
   D-ribose [extracellular space] ⇌ D-ribose [periplasm]

353. D-ribose transport via ABC system, periplasmatic, EC 3.6.3.17
   ATP [cytosol] + Water [cytosol] + D-ribose [periplasm] → ADP [cytosol] + proton [cytosol] + hydrogenphosphate [cytosol] + D-ribose [cytosol]

354. D-ribose transport out via ABC system, periplasmatic
   ATP [cytosol] + Water [cytosol] + D-ribose [cytosol] → ADP [cytosol] + proton [cytosol] + hydrogenphosphate [cytosol] + D-ribose [periplasm]

355. L-Rhamnose diffusion extracellular to periplasm
   L-Rhamnose [extracellular space] ⇌ L-Rhamnose [periplasm]

356. L-rhamnose transport via proton symport, periplasmatic
   proton [periplasm] + L-Rhamnose [periplasm] ⇌ proton [cytosol] + L-Rhamnose [cytosol]

357. Salicin diffusion extracellular to periplasm
   Salicin [extracellular space] ⇌ Salicin [periplasm]

358. salicin transport via PEP:Pyr PTS, periplasmatic
   Phosphoenolpyruvate [cytosol] + Salicin [periplasm] → Pyruvate [cytosol] + Salicin 6-phosphate [cytosol]

359. D-glucitol diffusion extracellular to periplasm
   D-glucitol [extracellular space] ⇌ D-glucitol [periplasm]

360. D sorbitol transport via PEPPyr PTS, periplasmatic
   Phosphoenolpyruvate [cytosol] + D-glucitol [periplasm] → Pyruvate [cytosol] + D-Sorbitol 6-phosphate [cytosol]

361. D sorbitol transport in via proton symport, periplasmatic
   proton [periplasm] + D-glucitol [periplasm] ⇌ proton [cytosol] + D-glucitol [cytosol]

362. selenite diffusion extracellular to periplasm
   selenite [extracellular space] ⇌ selenite [periplasm]

363. selenate diffusion extracellular to periplasm
   selenate [extracellular space] ⇌ selenate [periplasm]

364. D-serine diffusion extracellular to periplasm
   D-serine [extracellular space] ⇌ D-serine [periplasm]

365. d_Serine transport via proton symport, periplasmatic
   proton [periplasm] + D-serine [periplasm] ⇌ proton [cytosol] + D-serine [cytosol]

366. L-serine diffusion extracellular to periplasm
   L-serine [extracellular space] ⇌ L-serine [periplasm]

367. Major Facilitator (Mfs) Tcdb:2.A.18.8.1, periplasmatic
   proton [periplasm] + L-serine [periplasm] → proton [cytosol] + L-serine [cytosol]

368. Major Facilitator (Mfs) Tcdb:2.A.1.44.1, periplasmatic
   L-serine [periplasm] ⇌ L-serine [cytosol]

369. Siroheme diffusion extracellular to periplasm
   Siroheme [extracellular space] ⇌ Siroheme [periplasm]

370. Siroheme transport via ABC system, periplasmatic
   ATP [cytosol] + Water [cytosol] + Siroheme [periplasm] → ADP [cytosol] + proton [cytosol] + hydrogenphosphate [cytosol] + Siroheme [cytosol]

371. sulfate diffusion extracellular to periplasm
   sulfate [extracellular space] ⇌ sulfate [periplasm]

372. sulfate transport via ABC system, periplasmatic, EC 3.6.3.25
   ATP [cytosol] + Water [cytosol] + sulfate [periplasm] → ADP [cytosol] + proton [cytosol] + hydrogenphosphate [cytosol] + sulfate [cytosol]

373. Spermidine diffusion extracellular to periplasm
   Spermidine [extracellular space] ⇌ Spermidine [periplasm]

374. spermidine transport via ABC system, periplasmatic, EC 3.6.3.31
   ATP [cytosol] + Water [cytosol] + Spermidine [periplasm] → ADP [cytosol] + proton [cytosol] + hydrogenphosphate [cytosol] + Spermidine [cytosol]

375. Sucrose diffusion extracellular to periplasm
   Sucrose [extracellular space] ⇌ Sucrose [periplasm]

376. sucrose transport via PEP:Pyr PTS, periplasmatic
   Phosphoenolpyruvate [cytosol] + Sucrose [periplasm] → Pyruvate [cytosol] + Sucrose 6-phosphate [cytosol]

377. Thiamin diffusion extracellular to periplasm
   Thiamin [extracellular space] ⇌ Thiamin [periplasm]

378. thiamine transport via ABC system, periplasmatic
   ATP [cytosol] + Water [cytosol] + Thiamin [periplasm] → ADP [cytosol] + proton [cytosol] + hydrogenphosphate [cytosol] + Thiamin [cytosol]

379. L-threonine diffusion extracellular to periplasm
   L-threonine [extracellular space] ⇌ L-threonine [periplasm]

380. L-threonine reversible transport via proton symport, periplasmatic
   proton [periplasm] + L-threonine [periplasm] ⇌ proton [cytosol] + L-threonine [cytosol]

381. Trimethylamine N-oxide diffusion extracellular to periplasm
   Trimethylamine N-oxide [extracellular space] ⇌ Trimethylamine N-oxide [periplasm]

382. trimethylamine diffusion extracellular to periplasm
   trimethylamine [extracellular space] ⇌ trimethylamine [periplasm]

383. Trehalose diffusion extracellular to periplasm
   Trehalose [extracellular space] ⇌ Trehalose [periplasm]

384. trehalose transport via PEP:Pyr PTS, periplasmatic, EC 2.7.1.69
   Phosphoenolpyruvate [cytosol] + Trehalose [periplasm] → Pyruvate [cytosol] + alpha,alpha-Trehalose 6-phosphate [cytosol]

385. L-tryptophan diffusion extracellular to periplasm
   L-tryptophan [extracellular space] ⇌ L-tryptophan [periplasm]

386. L-tryptophan reversible transport via proton symport, periplasmatic
   proton [periplasm] + L-tryptophan [periplasm] ⇌ proton [cytosol] + L-tryptophan [cytosol]

387. thiosulfate(2-) diffusion extracellular to periplasm
   thiosulfate(2-) [extracellular space] ⇌ thiosulfate(2-) [periplasm]

388. thiosulfate transport via ABC system, periplasmatic, EC 3.6.3.25
   ATP [cytosol] + Water [cytosol] + thiosulfate(2-) [periplasm] → ADP [cytosol] + proton [cytosol] + hydrogenphosphate [cytosol] + thiosulfate(2-) [cytosol]

389. tetradecanoate (n-C14:0) diffusion extracellular to periplasm
   tetradecanoate (n-C14:0) [extracellular space] ⇌ tetradecanoate (n-C14:0) [periplasm]

390. Tetradecanoate transport via proton symport, periplasmatic
   proton [periplasm] + tetradecanoate (n-C14:0) [periplasm] → proton [cytosol] + tetradecanoate (n-C14:0) [cytosol]

391. L-tyrosine diffusion extracellular to periplasm
   L-tyrosine [extracellular space] ⇌ L-tyrosine [periplasm]

392. L-tyrosine reversible transport via proton symport, periplasmatic
   proton [periplasm] + L-tyrosine [periplasm] ⇌ proton [cytosol] + L-tyrosine [cytosol]

393. uracil diffusion extracellular to periplasm
   uracil [extracellular space] ⇌ uracil [periplasm]

394. uracil transport in via proton symport, periplasmatic
   proton [periplasm] + uracil [periplasm] → proton [cytosol] + uracil [cytosol]

395. L-valine diffusion extracellular to periplasm
   L-valine [extracellular space] ⇌ L-valine [periplasm]

396. L-valine transport via ABC system, periplasmatic
   ATP [cytosol] + Water [cytosol] + L-valine [periplasm] → ADP [cytosol] + proton [cytosol] + hydrogenphosphate [cytosol] + L-valine [cytosol]

397. L-valine reversible transport via proton symport, periplasmatic
   proton [periplasm] + L-valine [periplasm] ⇌ proton [cytosol] + L-valine [cytosol]

398. Xanthine diffusion extracellular to periplasm
   Xanthine [extracellular space] ⇌ Xanthine [periplasm]

399. xanthine transport in via proton symport, periplasmatic
   proton [periplasm] + Xanthine [periplasm] → proton [cytosol] + Xanthine [cytosol]

400. xanthosine diffusion extracellular to periplasm
   xanthosine [extracellular space] ⇌ xanthosine [periplasm]

401. Xanthosine transport via proton symport (periplasm), periplasmatic
   proton [periplasm] + xanthosine [periplasm] ⇌ proton [cytosol] + xanthosine [cytosol]

402. aldehydo-D-xylose diffusion extracellular to periplasm
   aldehydo-D-xylose [extracellular space] ⇌ aldehydo-D-xylose [periplasm]

403. D-xylose transport via ABC system, periplasmatic
   ATP [cytosol] + Water [cytosol] + aldehydo-D-xylose [periplasm] → ADP [cytosol] + proton [cytosol] + hydrogenphosphate [cytosol] + aldehydo-D-xylose [cytosol]

404. D-Xylose Reversible Transport, periplasmatic
   aldehydo-D-xylose [periplasm] ⇌ aldehydo-D-xylose [cytosol]

405. Zinc diffusion extracellular to periplasm
   Zinc [extracellular space] ⇌ Zinc [periplasm]

406. zinc transport via ABC system, periplasmatic, EC 3.6.3.5
   ATP [cytosol] + Water [cytosol] + Zinc [periplasm] → ADP [cytosol] + proton [cytosol] + hydrogenphosphate [cytosol] + Zinc [cytosol]

Subsystem: Transport, periplasmatic